Cardiolipin Biosynthesis CL(16:0/22:6(4Z,7Z,10Z,13Z,16Z,19Z)/16:1(9Z)/16:1(9Z)) (SMP0068902, PW069915)

Organism: Mus musculus
Category: Metabolic

Summary:
Cardiolipin (CL) is an important component of the inner mitochondrial membrane where it constitutes about 20% of the total lipid composition. It is essential for the optimal function of numerous enzymes that are involved in mitochondrial energy metabolism (Wikipedia). Cardiolipin biosynthesis occurs mainly in the mitochondria, but there also exists an alternative synthesis route for CDP-diacylglycerol that takes place in the endoplasmic reticulum. This second route may supplement this pathway. All membrane-localized enzymes are coloured dark green in the image. First, dihydroxyacetone phosphate (or glycerone phosphate) from glycolysis is used by the cytosolic enzyme glycerol-3-phosphate dehydrogenase [NAD(+)] to synthesize sn-glycerol 3-phosphate. Second, the mitochondrial outer membrane enzyme glycerol-3-phosphate acyltransferase esterifies an acyl-group to the sn-1 position of sn-glycerol 3-phosphate to form 1-acyl-sn-glycerol 3-phosphate (lysophosphatidic acid or LPA). Third, the enzyme 1-acyl-sn-glycerol-3-phosphate acyltransferase converts LPA into phosphatidic acid (PA or 1,2-diacyl-sn-glycerol 3-phosphate) by esterifying an acyl-group to the sn-2 position of the glycerol backbone. PA is then transferred to the inner mitochondrial membrane to continue cardiolipin synthesis. Fourth, magnesium-dependent phosphatidate cytidylyltransferase catalyzes the conversion of PA into CDP-diacylglycerol. Fifth, CDP-diacylglycerol--glycerol-3-phosphate 3-phosphatidyltransferase synthesizes phosphatidylglycerophosphate (PGP). Sixth, phosphatidylglycerophosphatase and protein-tyrosine phosphatase dephosphorylates PGP to form phosphatidylglycerol (PG). Last, cardiolipin synthase catalyzes the synthesis of cardiolipin by transferring a phosphatidyl group from a second CDP-diacylglycerol to PG. It requires a divalent metal cation cofactor.

Steps:
1. NADH + Dihydroxyacetone phosphate + Hydrogen Ion => NAD + Glycerol 3-phosphate; catalyst: Glycerol-3-phosphate dehydrogenase [NAD(+)], cytoplasmic (Gpd1)
2. Palmityl-CoA + Glycerol 3-phosphate => Coenzyme A + LPA(16:0/0:0); catalyst: Glycerol-3-phosphate acyltransferase 1, mitochondrial (Gpam)
3. Docosahexaenoyl-CoA + LPA(16:0/0:0) => Coenzyme A + PA(16:0/22:6(4Z,7Z,10Z,13Z,16Z,19Z)); catalyst: 1-acyl-sn-glycerol-3-phosphate acyltransferase epsilon (Agpat5)
4. Transport: PA(16:0/22:6(4Z,7Z,10Z,13Z,16Z,19Z)) [Mitochondrial Outer Membrane] => PA(16:0/22:6(4Z,7Z,10Z,13Z,16Z,19Z)) [Mitochondrial Inner Membrane]
5. Cytidine triphosphate + PA(16:0/22:6(4Z,7Z,10Z,13Z,16Z,19Z)) => CDP-DG(16:0/22:6(4Z,7Z,10Z,13Z,16Z,19Z)) + Pyrophosphate; catalyst: Phosphatidate cytidylyltransferase 2 (Cds2); EC 2.7.7.41
6. CDP-DG(16:0/22:6(4Z,7Z,10Z,13Z,16Z,19Z)) + Glycerol 3-phosphate => Cytidine monophosphate + PGP(16:0/22:6(4Z,7Z,10Z,13Z,16Z,19Z)); catalyst: CDP-diacylglycerol--glycerol-3-phosphate 3-phosphatidyltransferase, mitochondrial (Pgs1); EC 2.7.8.5
7. Water + PGP(16:0/22:6(4Z,7Z,10Z,13Z,16Z,19Z)) => PG(16:0/22:6(4Z,7Z,10Z,13Z,16Z,19Z)) + Phosphate; catalyst: Phosphatidylglycerophosphatase and protein-tyrosine phosphatase 1 (Ptpmt1)
8. CDP-DG(16:1(9Z)/16:1(9Z)) + PG(16:0/22:6(4Z,7Z,10Z,13Z,16Z,19Z)) => Cytidine monophosphate + CL(16:0/22:6(4Z,7Z,10Z,13Z,16Z,19Z)/16:1(9Z)/16:1(9Z)); catalyst: Cardiolipin synthase (CMP-forming) (Crls1)

Linked pathways:
Glycolysis via Dihydroxyacetone phosphate

Proteins:
Glycerol-3-phosphate acyltransferase 1, mitochondrial (Gpam, Q61586); Phosphatidylglycerophosphatase and protein-tyrosine phosphatase 1 (Ptpmt1, Q66GT5); CDP-diacylglycerol--glycerol-3-phosphate 3-phosphatidyltransferase, mitochondrial (Pgs1, Q8BHF7); Phosphatidate cytidylyltransferase 2 (Cds2, Q99L43); 1-acyl-sn-glycerol-3-phosphate acyltransferase epsilon (Agpat5, Q9D1E8); Cardiolipin synthase (CMP-forming) (Crls1, Q80ZM8); Glycerol-3-phosphate dehydrogenase [NAD(+)], cytoplasmic (Gpd1, P13707)

Metabolites:
CDP-DG(16:0/22:6(4Z,7Z,10Z,13Z,16Z,19Z)); CDP-DG(16:1(9Z)/16:1(9Z)); CL(16:0/22:6(4Z,7Z,10Z,13Z,16Z,19Z)/16:1(9Z)/16:1(9Z)); Coenzyme A; Cytidine monophosphate; Cytidine triphosphate; Dihydroxyacetone phosphate; Docosahexaenoyl-CoA; Glycerol 3-phosphate; Hydrogen Ion; LPA(16:0/0:0); NAD; NADH; PA(16:0/22:6(4Z,7Z,10Z,13Z,16Z,19Z)); PG(16:0/22:6(4Z,7Z,10Z,13Z,16Z,19Z)); PGP(16:0/22:6(4Z,7Z,10Z,13Z,16Z,19Z)); Palmityl-CoA; Phosphate; Pyrophosphate; Water